iBWG_1329 (pascalaldo/bigg_models_data): Valine, leucine, and isoleucine metabolism
Organism: an organism or community that the file does not name
16 reactions and 15 genes.
The model file names no subsystems; reactions are grouped by the subsystem or pathway that their identifiers have in BiGG, VMH, KEGG or MetaCyc, so a group may be only a fragment of its pathway.

reaction | equation | compartment | EC | gene rule | PMID
DHAD1: dihydroxy-acid dehydratase (2,3-dihydroxy-3-methylbutanoate) | (R)-2,3-Dihydroxy-3-methylbutanoate → 3-Methyl-2-oxobutanoate + H2O | cytosol | 4.2.1.9 | BWG_3456 | -
IPPS: 2-isopropylmalate synthase | 3-Methyl-2-oxobutanoate + Acetyl-CoA + H2O → 3-Carboxy-3-hydroxy-4-methylpentanoate + CoA + H+ | cytosol | 2.3.3.13 | BWG_0070 | -
IPPMIb: 2-isopropylmalate hydratase | 2-Isopropylmaleate + H2O ⇌ 3-Carboxy-3-hydroxy-4-methylpentanoate | cytosol | 4.2.1.33 | BWG_0067 and BWG_0068 | -
VALTA: valine transaminase | 2-Oxoglutarate + L-Valine ⇌ 3-Methyl-2-oxobutanoate + L-Glutamate | cytosol | 2.6.1.42, 2.6.1.6 | BWG_3455 | -
VPAMTr: Valine-pyruvate aminotransferase | 3-Methyl-2-oxobutanoate + L-Alanine ⇌ Pyruvate + L-Valine | cytosol | 2.6.1.66 | BWG_3262 | -
ACHBS: 2-aceto-2-hydroxybutanoate synthase | 2-Oxobutanoate + H+ + Pyruvate → (S)-2-Aceto-2-hydroxybutanoate + CO2 | cytosol | 2.2.1.6 | (BWG_3361 and BWG_3362) or (BWG_0073 and BWG_0074) | -
KARA2: ketol-acid reductoisomerase (2-Acetolactate) | (S)-2-Aceto-2-hydroxybutanoate + H+ + NADPH ⇌ (R)-2,3-Dihydroxy-3-methylpentanoate + NADP+ | cytosol | 1.1.1.86 | BWG_3459 | -
DHAD2: Dihydroxy-acid dehydratase (2,3-dihydroxy-3-methylpentanoate) | (R)-2,3-Dihydroxy-3-methylpentanoate → (S)-3-Methyl-2-oxopentanoate + H2O | cytosol | 4.2.1.9 | BWG_3456 | -
ILETA: isoleucine transaminase | 2-Oxoglutarate + L-Isoleucine ⇌ (S)-3-Methyl-2-oxopentanoate + L-Glutamate | cytosol | 2.6.1.42 | BWG_3455 | -
LEUTAi: leucine transaminase (irreversible) | 4-Methyl-2-oxopentanoate + L-Glutamate → 2-Oxoglutarate + L-Leucine | cytosol | 2.6.1.42, 2.6.1.6, 2.6.1.67 | BWG_3455 or BWG_3767 | -
ACLS: acetolactate synthase | H+ + 2 Pyruvate → (S)-2-Acetolactate + CO2 | cytosol | 2.2.1.6 | (BWG_3361 and BWG_3362) or (BWG_0073 and BWG_0074) | -
KARA1: ketol-acid reductoisomerase (2,3-dihydroxy-3-methylbutanoate) | (R)-2,3-Dihydroxy-3-methylbutanoate + NADP+ ⇌ (S)-2-Acetolactate + H+ + NADPH | cytosol | 1.1.1.383, 1.1.1.86 | BWG_3459 | -
IPMD: 3-isopropylmalate dehydrogenase | 3-Carboxy-2-hydroxy-4-methylpentanoate + NAD+ → 3-Carboxy-4-methyl-2-oxopentanoate + H+ + NADH | cytosol | 1.1.1.85 | BWG_0069 | -
OMCDC: 2-Oxo-4-methyl-3-carboxypentanoate decarboxylation | 3-Carboxy-4-methyl-2-oxopentanoate + H+ → 4-Methyl-2-oxopentanoate + CO2 | cytosol | 1.1.1.85 | none (spontaneous) | -
IPPMIa: 3-isopropylmalate dehydratase | 3-Carboxy-2-hydroxy-4-methylpentanoate ⇌ 2-Isopropylmaleate + H2O | cytosol | 4.2.1.33 | BWG_0067 and BWG_0068 | -
THRD_L: L-threonine deaminase | L-Threonine → 2-Oxobutanoate + Ammonium | cytosol | 4.3.1.19 | BWG_2825 or BWG_3457 | -

Genes: BWG_3361, BWG_3362, BWG_0073, BWG_0074, BWG_3456, BWG_3455, BWG_0069, BWG_0067, BWG_0068, BWG_0070, BWG_3459, BWG_3767, BWG_2825, BWG_3457, BWG_3262